L-valine degradation II in an organism or community that the file does not name
Subsystem of GCA_001077535.2 (dienerlab/2026_strain_course), a genome-scale metabolic model of an organism or community that the file does not name. It holds 24 reactions and 4 genes.

1. Ethanol:NAD+ oxidoreductase (rxn00543_c0), EC 1.1.1.1
   NAD + Ethanol <-> H+ + NADH + Acetaldehyde  (cytosol)
   Genes: CP011968_1_1844 or CP011968_1_2867 or CP011968_1_2907 or CP011968_1_447

2. Glycerol:NAD+ oxidoreductase (rxn00763_c0), EC 1.1.1.1
   NAD + Glycerol <-> H+ + NADH + D-Glyceraldehyde  (cytosol)
   Genes: CP011968_1_1844 or CP011968_1_2867 or CP011968_1_2907 or CP011968_1_447

3. L-Leucine:2-oxoglutarate aminotransferase (rxn00806_c0), EC 2.6.1.42
   2-Oxoglutarate + L-Leucine <-> L-Glutamate + 4MOP  (cytosol)

4. L-Valine:2-oxoglutarate aminotransferase (rxn00903_c0), EC 2.6.1.42
   2-Oxoglutarate + L-Valine <-> L-Glutamate + 3-Methyl-2-oxobutanoate  (cytosol)

5. L-Isoleucine:2-oxoglutarate aminotransferase (rxn01575_c0), EC 2.6.1.42
   2-Oxoglutarate + L-Isoleucine <-> L-Glutamate + 3MOP  (cytosol)

6. (3S)-3-Methyl-2-oxopentanoate carboxy-lyase (rxn02748_c0), EC 4.1.1.72
   H+ + 3MOP -> CO2 + 2-Methylbutanal  (cytosol)

7. Retinol:NAD+ oxidoreductase (rxn01530_c0), EC 1.1.1.1
   NAD + Retinol <-> H+ + NADH + Retinal  (cytosol)
   Genes: CP011968_1_1844 or CP011968_1_2867 or CP011968_1_2907 or CP011968_1_447

8. (R)-Mevalonate:NAD+ oxidoreductase (rxn01608_c0), EC 1.1.1.1
   NADH + Mevaldate -> NAD + Mevalonic acid  (cytosol)
   Genes: CP011968_1_1844 or CP011968_1_2867 or CP011968_1_2907 or CP011968_1_447

9. Propane-1,3-diol:NAD+ 1-oxidoreductase (rxn01710_c0), EC 1.1.1.1
   H+ + NADH + Propanal <-> NAD + Optal  (cytosol)
   Genes: CP011968_1_1844 or CP011968_1_2867 or CP011968_1_2907 or CP011968_1_447

10. Phenylethylalcohol:NAD+ oxidoreductase (rxn01902_c0), EC 1.1.1.1
   NAD + 2-phenylethanol <-> H+ + NADH + alpha-Tolualdehyde  (cytosol)
   Genes: CP011968_1_1844 or CP011968_1_2867 or CP011968_1_2907 or CP011968_1_447

11. 4-Hydroxyphenylethanol:NAD+ oxidoreductase (rxn02996_c0), EC 1.1.1.1
   NAD + Tyrosol <-> H+ + NADH + 4-Hydroxyphenylacetaldehyde  (cytosol)
   Genes: CP011968_1_1844 or CP011968_1_2867 or CP011968_1_2907 or CP011968_1_447

12. rxn03282 (rxn03282_c0), EC 1.1.1.1
   NAD + 5beta-Cholestane-3alpha,7alpha,26-triol <-> H+ + NADH + 3alpha,7alpha-Dihydroxy-5beta-cholestan-26-al  (cytosol)
   Genes: CP011968_1_1844 or CP011968_1_2867 or CP011968_1_2907 or CP011968_1_447

13. 3,4-Dihydroxyphenylethyleneglycol:NAD+ oxidoreductase (rxn03333_c0), EC 1.1.1.1
   NAD + 3,4-Dihydroxyphenylethyleneglycol <-> H+ + NADH + 3,4-Dihydroxymandelaldehyde  (cytosol)
   Genes: CP011968_1_1844 or CP011968_1_2867 or CP011968_1_2907 or CP011968_1_447

14. 3-Methylbutanol:NAD(P) oxidoreductase (rxn03955_c0), EC 1.1.1.1
   NAD + Isoamyl alcohol <-> H+ + NADH + 3-Methylbutanal  (cytosol)
   Genes: CP011968_1_1844 or CP011968_1_2867 or CP011968_1_2907 or CP011968_1_447

15. 1-hydroxymethylnaphthalene:NAD+ oxidoreductase (rxn04726_c0), EC 1.1.1.1
   NAD + 1-Naphthalenemethanol <-> H+ + NADH + 1-Naphthaldehyde  (cytosol)
   Genes: CP011968_1_1844 or CP011968_1_2867 or CP011968_1_2907 or CP011968_1_447

16. (2-naphthyl)methanol:NAD+ oxidoreductase (rxn04736_c0), EC 1.1.1.1
   NAD + (2-Naphthyl)methanol <-> H+ + NADH + 2-Naphthaldehyde  (cytosol)
   Genes: CP011968_1_1844 or CP011968_1_2867 or CP011968_1_2907 or CP011968_1_447

17. Trichloroethanol:NAD+ oxidoreductase (rxn04908_c0), EC 1.1.1.1
   H+ + NADH + Chloral hydrate -> H2O + NAD + Trichloroethanol  (cytosol)
   Genes: CP011968_1_1844 or CP011968_1_2867 or CP011968_1_2907 or CP011968_1_447

18. alcophosphamide:NAD+ oxidoreductase (rxn11809_c0), EC 1.1.1.1
   H+ + NADH + Aldophosphamide <-> NAD + Alcophosphamide  (cytosol)
   Genes: CP011968_1_1844 or CP011968_1_2867 or CP011968_1_2907 or CP011968_1_447

19. 2-phenyl-1,3-propanediol monocarbamate:NAD+ oxidoreductase (rxn11834_c0), EC 1.1.1.1
   NAD + 2-Phenyl-1,3-propanediol monocarbamate <-> H+ + NADH + 3-Carbamoyl-2-phenylpropionaldehyde  (cytosol)
   Genes: CP011968_1_1844 or CP011968_1_2867 or CP011968_1_2907 or CP011968_1_447

20. 4-hydroxy-5-phenyltetrahydro-1,3-oxazin-2-one:NAD+ oxidoreductase (rxn11838_c0), EC 1.1.1.1
   NAD + 4-Hydroxy-5-phenyltetrahydro-1,3-oxazin-2-one <-> H+ + NADH + 5-Phenyl-1,3-oxazinane-2,4-dione  (cytosol)
   Genes: CP011968_1_1844 or CP011968_1_2867 or CP011968_1_2907 or CP011968_1_447

21. 3-Methyl-2-oxobutanoate decarboxylase (rxn13203_c0), EC 4.1.1.72
   CO2 + 2-methylpropanal -> H+ + 3-Methyl-2-oxobutanoate  (cytosol)

22. aldehyde dehydrogenase (isobutyl alcohol, NAD) (rxn13224_c0), EC 1.1.1.1
   H+ + NADH + 2-methylpropanal -> NAD + Isobutyl alcohol  (cytosol)
   Genes: CP011968_1_1844 or CP011968_1_2867 or CP011968_1_2907 or CP011968_1_447

23. trans-3-Chloro-2-propene-1-ol:NAD+ oxidoreductase (rxn14054_c0), EC 1.1.1.1
   NAD + trans-3-Chloro-2-propene-1-ol <-> H+ + NADH + 3-Chloroallyl aldehyde  (cytosol)
   Genes: CP011968_1_1844 or CP011968_1_2867 or CP011968_1_2907 or CP011968_1_447

24. cis-3-Chloro-2-propene-1-ol:NAD+ oxidoreductase (rxn14089_c0), EC 1.1.1.1
   NAD + cis-3-Chloro-2-propene-1-ol <-> H+ + NADH + cis-3-Chloroallyl aldehyde  (cytosol)
   Genes: CP011968_1_1844 or CP011968_1_2867 or CP011968_1_2907 or CP011968_1_447